MetaCyc:pyridoxal 5'-phosphate salvage I in Arabidopsis thaliana
Subsystem of Model Exported from COBRA Toolbox (emilpaulitz/PCM), a genome-scale metabolic model of Arabidopsis thaliana. It holds 6 reactions and 2 genes.

- NADP+ + Pyridoxine <-> NADPH + H+, proton + Pyridoxal in the chloroplast. pyridoxine:NADP+ 4-oxidoreductase (EC 1.1.1.65), encoded by PLR1. Rhea 16129, 16130; KEGG R01708; MetaNetX MNXR103366. Imported from aragem model, gpr from Uniprot
- H2O, water + O2, oxygen + H+, proton + Pyridoxamine phosphate -> Ammonia + Hydrogen peroxide + Pyridoxal phosphate in the chloroplast. pyridoxamine-5'-phosphate:oxygen oxidoreductase (deaminating) (EC 1.4.3.5), encoded by PPOX. Rhea 15817, 15818; KEGG R00277; MetaNetX MNXR103355. Imported from aragem model, gpr from Uniprot
- Adenosine 5-triphosphate + H+, proton + Pyridoxal -> Adenosine 5-diphosphate + Pyridoxal phosphate in the chloroplast. ATP:pyridoxal 5'-phosphotransferase (EC 2.7.1.35), no gene assigned. Rhea 10224, 10225; KEGG R00174; MetaNetX MNXR103361. Imported from aragem model, gpr from Uniprot
- Adenosine 5-triphosphate + H+, proton + Pyridoxine -> Adenosine 5-diphosphate + Pyridoxine phosphate in the chloroplast. ATP:pyridoxine 5'-phosphotransferase (EC 2.7.1.35), no gene assigned. Rhea 25108, 25109; KEGG R01909; MetaNetX MNXR103362. Imported from aragem model, gpr from Uniprot
- O2, oxygen + Pyridoxine phosphate -> Hydrogen peroxide + Pyridoxal phosphate in the chloroplast. pyridoxine 5'-phosphate:oxygen oxidoreductase (EC 1.4.3.5), encoded by PPOX. Rhea 15149, 15150; KEGG R00278; MetaNetX MNXR102438. Imported from aragem model, gpr from Uniprot
- Adenosine 5-triphosphate + H+, proton + Pyridoxamine -> Adenosine 5-diphosphate + Pyridoxamine phosphate in the chloroplast. ATP:pyridoxal 5'-phosphotransferase (EC 2.7.1.35), no gene assigned. Rhea 25104, 25105; KEGG R02493; MetaNetX MNXR103357. Imported from aragem model, gpr from Uniprot